# Nucleotide excision repair - Klebsiella pneumoniae subsp. pneumoniae MGH 78578 (serotype K52)
KEGG pathway kpn03420
Organism: Klebsiella pneumoniae subsp. pneumoniae MGH 78578 (serotype K52) (Prokaryotes > Bacteria > Enterobacteria > Klebsiella)
Derived from the reference map by orthology, which does not show that the pathway is active here.
Class: Genetic Information Processing > Replication and repair

Nucleotide excision repair (NER) is a mechanism to recognize and repair bulky DNA damage caused by compounds, environmental carcinogens, and exposure to UV-light. In humans hereditary defects in the NER pathway are linked to at least three diseases: xeroderma pigmentosum (XP), Cockayne syndrome (CS), and trichothiodystrophy (TTD). The repair of damaged DNA involves at least 30 polypeptides within two different sub-pathways of NER known as transcription-coupled repair (TCR-NER) and global genome repair (GGR-NER). TCR refers to the expedited repair of lesions located in the actively transcribed strand of genes by RNA polymerase II (RNAP II). In GGR-NER the first step of damage recognition involves XPC-hHR23B complex together with XPE complex (in prokaryotes, uvrAB complex). The following steps of GGR-NER and TCR-NER are similar.

Genes
  mfd (KPN_01112): transcription-repair ATP-dependent coupling factor [K03723; EC 5.6.2.4]
  uvrA (KPN_04445): excinuclease ABC subunit A [K03701]
  uvrB (KPN_00804): excinuclease ABC subunit B [K03702]
  uvrC (KPN_02411): excinuclease ABC subunit C [K03703]
  uvrD (KPN_04312): DNA-dependent ATPase I and helicase II [K03657; EC 5.6.2.4]
  polA (KPN_04172): DNA polymerase I [K02335; EC 2.7.7.7]
  ligA (KPN_02758): DNA ligase [K01972; EC 6.5.1.2]
  yicF (KPN_03995): DNA ligase [K01972; EC 6.5.1.2]
